AGORA 1.03 Streptococcus anginosus 1_2_62CV: Methionine and cysteine metabolism
Organism: Streptococcus anginosus 1_2_62CV
16 reactions and 13 genes.

reaction | equation | compartment | EC | gene rule | PMID
Methyltransferase | 5 Methyltetrahydropteroyltri L glutamate + S-Adenosyl-L-homocysteine + proton <-> S-Adenosyl-L-methionine + Tetrahydropteroyltri L glutamate | cytosol | - | 742820.3.peg.1304 or 742820.3.peg.1324 | -
S-adenosylhomocysteine nucleosidase reversible | S-Adenosyl-L-homocysteine + Water <-> Adenine + S-Ribosyl-L-homocysteine | cytosol | 3.2.2.9 | 742820.3.peg.901 | -
S-ribosylhomocysteine cleavage enzyme | S-Ribosyl-L-homocysteine -> 4,5-dihydroxy-2,3-pentanedione + L-homocysteine | cytosol | 4.4.1.21 | 742820.3.peg.1045 | -
5 methyltetrahydropteroyltriglutamate homocysteine S methyltransferase | 5 Methyltetrahydropteroyltri L glutamate + L-homocysteine -> L-methionine + Tetrahydropteroyltri L glutamate | cytosol | - | 742820.3.peg.1304 | -
Methionine Adenosyltransferase | ATP + Water + L-methionine -> S-Adenosyl-L-methionine + hydrogenphosphate + Diphosphate | cytosol | 2.5.1.6 | 742820.3.peg.562 | -
homoserine O-succinyltransferase | L-homoserine + Succinyl-CoA -> Coenzyme A + O-Succinyl-L-homoserine | cytosol | 2.3.1.46 | 742820.3.peg.773 | -
O-succinylhomoserine lyase reversible | L-cysteine + O-Succinyl-L-homoserine <-> L-cystathionine + proton + Succinate | cytosol | - | 742820.3.peg.970 | -
cystathionine b-lyase | L-cystathionine + Water -> L-homocysteine + Ammonium + pyruvate | cytosol | 4.4.1.8 | 742820.3.peg.275 | -
O-succinylhomoserine lyase (elimination), reversible | Water + O-Succinyl-L-homoserine <-> 2-Oxobutanoate + proton + Ammonium + Succinate | cytosol | 2.5.1.48, 4.2.99.9, 4.3.1 | 742820.3.peg.970 | -
O-succinylhomoserine lyase (H2S), irreversible | Hydrogen sulfide + O-Succinyl-L-homoserine -> proton + L-homocysteine + Succinate | cytosol | 2.5.1.-, 2.5.1.48 | 742820.3.peg.970 | -
Serine acetyltransferase (EC 2.3.1.30) | Acetyl-CoA + L-serine -> O-Acetyl-L-serine + Coenzyme A | cytosol | - | 742820.3.peg.1247 or 742820.3.peg.1674 | -
cysteine synthase | O-Acetyl-L-serine + Hydrogen sulfide -> acetate + L-cysteine + proton | cytosol | 2.5.1.47, 2.5.1.65 | 742820.3.peg.1017 | -
cysteine synthase (Thiosulfate) | O-Acetyl-L-serine + Reduced thioredoxin + thiosulfate(2-) <-> acetate + L-cysteine + proton + Sulfite + Oxidized thioredoxin | cytosol | - | 742820.3.peg.1017 | -
Cysteine Desulfhydrase | L-cysteine + Water -> Hydrogen sulfide + Ammonium + pyruvate | cytosol | 4.4.1.1, 4.4.1.28, 4.4.1.8 | 742820.3.peg.275 | -
O-Acetyl-L-homoserine succinate-lyase (adding cysteine) | O-Acetyl-L-homoserine + L-cysteine -> acetate + L-cystathionine + proton | cytosol | 2.5.1.48 | 742820.3.peg.970 | -
L-Serine Ammonia-Lyase Ec:4.3.1.17 | L-serine -> Ammonium + pyruvate | cytosol | - | 742820.3.peg.1559 and 742820.3.peg.1560 | -

Genes: 742820.3.peg.1304, 742820.3.peg.1324, 742820.3.peg.901, 742820.3.peg.275, 742820.3.peg.1017, 742820.3.peg.773, 742820.3.peg.562, 742820.3.peg.970, 742820.3.peg.1045, 742820.3.peg.1247, 742820.3.peg.1674, 742820.3.peg.1559, 742820.3.peg.1560